Glycerophospholipid metabolism in Bacillus amyloliquefaciens TA208 (part 2 of 2)
Subsystem of AGORA2 Bacillus amyloliquefaciens TA208, a genome-scale metabolic model of Bacillus amyloliquefaciens TA208, version 2.01. It holds 181 reactions and 30 genes.

91. anteisoheptadecanoyl-Diacylglycerol kinase, EC 2.7.1.107
   1,2-Dianteisoheptadecanoyl-sn-glycerol + ATP => ADP + H+ + 1,2-dianteisoheptadecanoyl-sn-glycerol 3-phosphate (14-methyl-hexadecanoyl, anteiso-C17)  (cytosol)
   Genes: BAMTA208_RS12485

92. isotetradecanoyl-glycerol-3-phosphate O-acyltransferase, EC 2.3.1.15
   Glycerol 3-phosphate + H+ + fa1coa,Iso-C14:0 CoA Isotetradecanoyl-CoA => 1-isotetradecanoyl-sn-glycerol 3-phosphate (12-methyl-tridecanoyl, iso-C14) + CoA  (cytosol)
   Genes: BAMTA208_RS07810 and BAMTA208_RS08915

93. isotetradecanoyl-1-acylglycerol-3-phosphate O-acyltransferase, EC 2.3.1.51
   1-isotetradecanoyl-sn-glycerol 3-phosphate (12-methyl-tridecanoyl, iso-C14) + fa1coa,Iso-C14:0 CoA Isotetradecanoyl-CoA => CoA + H+ + 1,2-diisotetradecanoyl-sn-glycerol 3-phosphate (12-methyl-tridecanoyl, iso-C14)  (cytosol)
   Genes: BAMTA208_RS04525

94. isotetradecanoyl-phosphatidate cytidylyltransferase, EC 2.7.7.41
   CTP + H+ + 1,2-diisotetradecanoyl-sn-glycerol 3-phosphate (12-methyl-tridecanoyl, iso-C14) => CDP-1,2-diisotetradecanoylglycerol (12-methyl-tridecanoyl, iso-C14) + Diphosphate  (cytosol)
   Genes: BAMTA208_RS08590

95. isotetradecanoyl-CDPdiacylglycerolsn-glycerol-3-phosphate 3-phosphatidyltransferase, EC 2.7.8.5
   CDP-1,2-diisotetradecanoylglycerol (12-methyl-tridecanoyl, iso-C14) + Glycerol 3-phosphate => CMP + H+ + Phosphatidylglycerophosphate (12-methyltridecanoyl, iso-C14)  (cytosol)
   Genes: BAMTA208_RS08400

96. isotetradecanoyl-CDPdiacylglycerol-serine O-phosphatidyltransferase, EC 2.7.8.8
   CDP-1,2-diisotetradecanoylglycerol (12-methyl-tridecanoyl, iso-C14) + L-serine => CMP + H+ + Phosphatidylserine (12-methyl-tridecanoyl, iso-C14)  (cytosol)
   Genes: BAMTA208_RS01165

97. isotetradecanoyl-phosphatidylserine decarboxylase, EC 4.1.1.65
   H+ + Phosphatidylserine (12-methyl-tridecanoyl, iso-C14) => CO2 + Phosphatidylethanolamine (12-methyl-tridecanoyl, iso-C14)  (cytosol)
   Genes: BAMTA208_RS01175

98. isopentadecanoyl-glycerol-3-phosphate O-acyltransferase, EC 2.3.1.15
   Glycerol 3-phosphate + H+ + fa3coa,Iso-C15:0 CoA Isopentadecanoyl-CoA => 1-isopentadecanoyl-sn-glycerol 3-phosphate (13-methyl-tetradecanoyl, iso-C15) + CoA  (cytosol)
   Genes: BAMTA208_RS07810 and BAMTA208_RS08915

99. isopentadecanoyl-1-acylglycerol-3-phosphate O-acyltransferase, EC 2.3.1.51
   1-isopentadecanoyl-sn-glycerol 3-phosphate (13-methyl-tetradecanoyl, iso-C15) + fa3coa,Iso-C15:0 CoA Isopentadecanoyl-CoA => CoA + H+ + 1,2-diisopentadecanoyl-sn-glycerol 3-phosphate (13-methyl-tetradecanoyl, iso-C15)  (cytosol)
   Genes: BAMTA208_RS04525

100. isopentadecanoyl-phosphatidate cytidylyltransferase, EC 2.7.7.41
   CTP + H+ + 1,2-diisopentadecanoyl-sn-glycerol 3-phosphate (13-methyl-tetradecanoyl, iso-C15) => CDP-1,2-diisopentadecanoylglycerol (13-methyl-tetradecanoyl, iso-C15) + Diphosphate  (cytosol)
   Genes: BAMTA208_RS08590

101. isopentadecanoyl-CDPdiacylglycerolsn-glycerol-3-phosphate 3-phosphatidyltransferase, EC 2.7.8.5
   CDP-1,2-diisopentadecanoylglycerol (13-methyl-tetradecanoyl, iso-C15) + Glycerol 3-phosphate => CMP + H+ + Phosphatidylglycerophosphate (13-methyltetradecanoyl, iso-C15)  (cytosol)
   Genes: BAMTA208_RS08400

102. isopentadecanoyl-CDPdiacylglycerol-serine O-phosphatidyltransferase, EC 2.7.8.8
   CDP-1,2-diisopentadecanoylglycerol (13-methyl-tetradecanoyl, iso-C15) + L-serine => CMP + H+ + Phosphatidylserine (13-methyl-tetradecanoyl, iso-C15)  (cytosol)
   Genes: BAMTA208_RS01165

103. isopentadecanoyl-phosphatidylserine decarboxylase, EC 4.1.1.65
   H+ + Phosphatidylserine (13-methyl-tetradecanoyl, iso-C15) => CO2 + Phosphatidylethanolamine (13-methyl-tetradecanoyl, iso-C15)  (cytosol)
   Genes: BAMTA208_RS01175

104. isohexadecanoyl-glycerol-3-phosphate O-acyltransferase, EC 2.3.1.15
   Glycerol 3-phosphate + H+ + fa6coa,Iso-C16:0 CoA Isohexadecanoyl-CoA => 1-isohexadecanoyl-sn-glycerol 3-phosphate (14-methyl-pentadecanoyl, iso-C16) + CoA  (cytosol)
   Genes: BAMTA208_RS07810 and BAMTA208_RS08915

105. isohexadecanoyl-1-acylglycerol-3-phosphate O-acyltransferase, EC 2.3.1.51
   1-isohexadecanoyl-sn-glycerol 3-phosphate (14-methyl-pentadecanoyl, iso-C16) + fa6coa,Iso-C16:0 CoA Isohexadecanoyl-CoA => CoA + H+ + 1,2-diisohexadecanoyl-sn-glycerol 3-phosphate (14-methyl-pentadecanoyl, iso-C16)  (cytosol)
   Genes: BAMTA208_RS04525

106. isohexadecanoyl-phosphatidate cytidylyltransferase, EC 2.7.7.41
   CTP + H+ + 1,2-diisohexadecanoyl-sn-glycerol 3-phosphate (14-methyl-pentadecanoyl, iso-C16) => CDP-1,2-diisohexadecanoylglycerol (14-methyl-pentadecanoyl, iso-C16) + Diphosphate  (cytosol)
   Genes: BAMTA208_RS08590

107. isohexadecanoyl-CDPdiacylglycerolsn-glycerol-3-phosphate 3-phosphatidyltransferase, EC 2.7.8.5
   CDP-1,2-diisohexadecanoylglycerol (14-methyl-pentadecanoyl, iso-C16) + Glycerol 3-phosphate => CMP + H+ + Phosphatidylglycerophosphate (14-methylpentadecanoyl, iso-C16)  (cytosol)
   Genes: BAMTA208_RS08400

108. isohexadecanoyl-CDPdiacylglycerol-serine O-phosphatidyltransferase, EC 2.7.8.8
   CDP-1,2-diisohexadecanoylglycerol (14-methyl-pentadecanoyl, iso-C16) + L-serine => CMP + H+ + Phosphatidylserine (14-methyl-pentadecanoyl, iso-C16)  (cytosol)
   Genes: BAMTA208_RS01165

109. isohexadecanoyl-phosphatidylserine decarboxylase, EC 4.1.1.65
   H+ + Phosphatidylserine (14-methyl-pentadecanoyl, iso-C16) => CO2 + Phosphatidylethanolamine (14-methyl-pentadecanoyl, iso-C16)  (cytosol)
   Genes: BAMTA208_RS01175

110. isoheptadecanoyl-glycerol-3-phosphate O-acyltransferase, EC 2.3.1.15
   Glycerol 3-phosphate + fa11coa, Iso-C17:0 CoA Isoheptadecanoyl-CoA => 1-isoheptadecanoyl-sn-glycerol 3-phosphate (15-methyl-hexadecanoyl, iso-C17) + CoA  (cytosol)
   Genes: BAMTA208_RS07810 and BAMTA208_RS08915

111. isoheptadecanoyl-1-acylglycerol-3-phosphate O-acyltransferase, EC 2.3.1.51
   1-isoheptadecanoyl-sn-glycerol 3-phosphate (15-methyl-hexadecanoyl, iso-C17) + fa11coa, Iso-C17:0 CoA Isoheptadecanoyl-CoA => CoA + 1,2-diisoheptadecanoyl-sn-glycerol 3-phosphate (15-methyl-hexadecanoyl, iso-C17)  (cytosol)
   Genes: BAMTA208_RS04525

112. isoheptadecanoyl-phosphatidate cytidylyltransferase, EC 2.7.7.41
   CTP + H+ + 1,2-diisoheptadecanoyl-sn-glycerol 3-phosphate (15-methyl-hexadecanoyl, iso-C17) => CDP-1,2-diisoheptadecanoylglycerol (15-methyl-hexadecanoyl, iso-C17) + Diphosphate  (cytosol)
   Genes: BAMTA208_RS08590

113. isoheptadecanoyl-CDPdiacylglycerolsn-glycerol-3-phosphate 3-phosphatidyltransferase, EC 2.7.8.5
   CDP-1,2-diisoheptadecanoylglycerol (15-methyl-hexadecanoyl, iso-C17) + Glycerol 3-phosphate => CMP + H+ + Phosphatidylglycerophosphate (15-methyl-hexadecanoyl, iso-C17)  (cytosol)
   Genes: BAMTA208_RS08400

114. isoheptadecanoyl-Phosphatidylglycerophosphate phosphohydrolase, EC 3.1.3.27
   H2O + Phosphatidylglycerophosphate (15-methyl-hexadecanoyl, iso-C17) => Phosphatidylglycerol (15-methyl-hexadecanoyl, iso-C17) + phosphate  (cytosol)

115. isoheptadecanoyl-CDPdiacylglycerol-serine O-phosphatidyltransferase, EC 2.7.8.8
   CDP-1,2-diisoheptadecanoylglycerol (15-methyl-hexadecanoyl, iso-C17) + L-serine => CMP + H+ + Phosphatidylserine (15-methyl-hexadecanoyl, iso-C17)  (cytosol)
   Genes: BAMTA208_RS01165

116. isoheptadecanoyl-phosphatidylserine decarboxylase, EC 4.1.1.65
   H+ + Phosphatidylserine (15-methyl-hexadecanoyl, iso-C17) => CO2 + Phosphatidylethanolamine (15-methyl-hexadecanoyl, iso-C17)  (cytosol)
   Genes: BAMTA208_RS01175

117. isoheptadecanoyl-phosphatidic acid phosphatase, EC 3.1.3.4
   H2O + 1,2-diisoheptadecanoyl-sn-glycerol 3-phosphate (15-methyl-hexadecanoyl, iso-C17) => 1,2-Diisoheptadecanoyl-sn-glycerol + phosphate  (cytosol)

118. isoheptadecanoyl-Diacylglycerol kinase, EC 2.7.1.107
   1,2-Diisoheptadecanoyl-sn-glycerol + ATP => ADP + H+ + 1,2-diisoheptadecanoyl-sn-glycerol 3-phosphate (15-methyl-hexadecanoyl, iso-C17)  (cytosol)
   Genes: BAMTA208_RS12485

119. glycerol-3-phosphate cytidylyltransferase, EC 2.7.7.39
   CTP + Glycerol 3-phosphate + H+ => CDPglycerol + Diphosphate  (cytosol)
   Genes: BAMTA208_RS17470

120. Glycerol-3-Phosphate Dehydrogenase (NAD), EC 1.1.1.94
   Glycerol 3-phosphate + NAD+ <=> Dihydroxyacetone phosphate + H+ + NADH  (cytosol)
   Genes: BAMTA208_RS05545

121. Alkaline Phosphatase, EC 3.1.3.1
   Dihydroxyacetone phosphate + H2O => glycerone + phosphate  (cytosol)
   Genes: BAMTA208_RS04475

122. glycerol-3-phosphate dehydrogenase (NADP), EC 1.1.1.94
   Glycerol 3-phosphate + NADP+ => Dihydroxyacetone phosphate + H+ + NADPH  (cytosol)
   Genes: BAMTA208_RS05545

123. glycerol-3-phosphate dehydrogenase (ubiquinone-8), EC 1.1.99.5
   Glycerol 3-phosphate + Ubiquinone-8 => Dihydroxyacetone phosphate + Ubiquinol-8  (cytosol)
   Genes: BAMTA208_RS04420

124. glycerol-3-phosphate dehydrogenase (menaquinone-8), EC 1.1.99.5
   Glycerol 3-phosphate + Menaquinone 8 => Dihydroxyacetone phosphate + Menaquinol 8  (cytosol)
   Genes: BAMTA208_RS04420

125. glycerol-3-phosphate dehydrogenase (demethylmenaquinone-8), EC 1.1.99.5
   2-Demethylmenaquinone 8 + Glycerol 3-phosphate => 2-Demethylmenaquinol 8 + Dihydroxyacetone phosphate  (cytosol)
   Genes: BAMTA208_RS04420

126. glycerol 3 phosphate dehydrogenase FAD irreversible
   FAD + Glycerol 3-phosphate => Dihydroxyacetone phosphate + FADH2  (cytosol)
   Genes: BAMTA208_RS04420

127. Phosphatidylserine syntase (n-C18:0), EC 2.7.8.8
   CDP-1,2-dioctadecanoylglycerol + L-serine => CMP + H+ + phosphatidylserine (dioctadecanoyl, n-C18:0)  (cytosol)
   Genes: BAMTA208_RS01165

128. Phosphatidylserine decarboxylase (n-C18:0), EC 4.1.1.65
   H+ + phosphatidylserine (dioctadecanoyl, n-C18:0) => CO2 + phosphatidylethanolamine (dioctadecanoyl, n-C18:0)  (cytosol)
   Genes: BAMTA208_RS01175

129. anteisopentadecanoyl-UDP-glucosyltransferase (monoglucosyl)
   1,2-Dianteisopentadecanoyl-sn-glycerol + UDPglucose <=> H+ + Monoglucosyl-1,2 dianteisopentadecanoylglycerol + UDP  (cytosol)
   Genes: BAMTA208_RS06875

130. anteisopentadecanoyl-UDP-glucosyltransferase (diglucosyl)
   Monoglucosyl-1,2 dianteisopentadecanoylglycerol + UDPglucose <=> Diglucosyl-1,2 dianteisopentadecanoylglycerol + H+ + UDP  (cytosol)
   Genes: BAMTA208_RS06875

131. apolipoprotein N acyl transferase, EC 2.3.1.-
   Acetyl-CoA + H2O + 2,3,4,5-Tetrahydrodipicolinate <=> N Acetyl L 2 amino 6 oxopimelate + CoA  (cytosol)
   Genes: BAMTA208_RS09745

132. 6-carboxyhexanoate-CoA ligase, EC 6.2.1.14
   ATP + CoA + Pimelate => AMP + Pimeloyl-CoA + Diphosphate  (cytosol)
   Genes: BAMTA208_RS07675

133. diacylglycerol kinase (n-C12:0), EC 2.7.1.107
   1,2-Diacyl-sn-glycerol (didodecanoyl, n-C12:0) + ATP => ADP + H+ + 1,2-didodecanoyl-sn-glycerol 3-phosphate  (cytosol)
   Genes: BAMTA208_RS12485

134. diacylglycerol kinase (n-C14:0), EC 2.7.1.107
   1,2-Diacyl-sn-glycerol (ditetradecanoyl, n-C14:0) + ATP => ADP + H+ + 1,2-ditetradecanoyl-sn-glycerol 3-phosphate  (cytosol)
   Genes: BAMTA208_RS12485

135. diacylglycerol kinase (n-C14:1), EC 2.7.1.107
   1,2-Diacyl-sn-glycerol (ditetradec-7-enoyl, n-C14:1) + ATP => ADP + H+ + 1,2-ditetradec-7-enoyl-sn-glycerol 3-phosphate  (cytosol)
   Genes: BAMTA208_RS12485

136. diacylglycerol kinase (n-C16:0), EC 2.7.1.107
   1,2-Diacyl-sn-glycerol (dihexadecanoyl, n-C16:0) + ATP => ADP + H+ + 1,2-dihexadecanoyl-sn-glycerol 3-phosphate  (cytosol)
   Genes: BAMTA208_RS12485

137. diacylglycerol kinase (n-C16:1), EC 2.7.1.107
   1,2-Diacyl-sn-glycerol (dihexadec-9-enoyl, n-C16:1) + ATP => ADP + H+ + 1,2-dihexadec-9-enoyl-sn-glycerol 3-phosphate  (cytosol)
   Genes: BAMTA208_RS12485

138. diacylglycerol kinase (n-C18:0), EC 2.7.1.107
   1,2-Diacyl-sn-glycerol (dioctadecanoyl, n-C18:0) + ATP => ADP + H+ + 1,2-dioctadecanoyl-sn-glycerol 3-phosphate  (cytosol)
   Genes: BAMTA208_RS12485

139. diacylglycerol kinase (n-C18:1), EC 2.7.1.107
   1,2-Diacyl-sn-glycerol (dioctadec-11-enoyl, n-C18:1) + ATP => ADP + H+ + 1,2-dioctadec-11-enoyl-sn-glycerol 3-phosphate  (cytosol)
   Genes: BAMTA208_RS12485

140. Glycerophosphodiester Phosphodiesterase (Glycerophosphocholine), EC 3.1.4.2, 3.1.4.46
   sn-Glycero-3-phosphocholine + H2O => Choline + Glycerol 3-phosphate + H+  (cytosol)
   Genes: (BAMTA208_RS04565 or BAMTA208_RS06065 or BAMTA208_RS11930) or BAMTA208_RS01125

141. anteisopentadecanoyl-Diacylglycerol kinase, EC 2.7.1.107
   1,2-Dianteisopentadecanoyl-sn-glycerol + ATP => ADP + H+ + 1,2-dianteisopentadecanoyl-sn-glycerol 3-phosphate (12-methyl-tetradecanoyl, anteiso-C15)  (cytosol)
   Genes: BAMTA208_RS12485

142. isohexadecanoyl-Diacylglycerol kinase, EC 2.7.1.107
   1,2-Diisohexadecanoyl-sn-glycerol + ATP => ADP + H+ + 1,2-diisohexadecanoyl-sn-glycerol 3-phosphate (14-methyl-pentadecanoyl, iso-C16)  (cytosol)
   Genes: BAMTA208_RS12485

143. isopentadecanoyl-Diacylglycerol kinase, EC 2.7.1.107
   1,2-Diisopentadecanoyl-sn-glycerol + ATP => ADP + H+ + 1,2-diisopentadecanoyl-sn-glycerol 3-phosphate (13-methyl-tetradecanoyl, iso-C15)  (cytosol)
   Genes: BAMTA208_RS12485

144. isotetradecanoyl-Diacylglycerol kinase, EC 2.7.1.107
   1,2-Diisotetradecanoyl-sn-glycerol + ATP => ADP + H+ + 1,2-diisotetradecanoyl-sn-glycerol 3-phosphate (12-methyl-tridecanoyl, iso-C14)  (cytosol)
   Genes: BAMTA208_RS12485

145. Lysophospholipase L1 (2-acylglycerophosphoethanolamine, n-C12:0), EC 3.1.1.5
   1-Acyl-sn-glycero-3-phosphoethanolamine (n-C12:0) + H2O => laurate + sn-Glycero-3-phosphoethanolamine + H+  (cytosol)
   Genes: BAMTA208_RS14360

146. Glycerophosphodiester phosphodiesterase (Glycerophosphoethanolamine), EC 3.1.4.46
   sn-Glycero-3-phosphoethanolamine + H2O => Ethanolamine + Glycerol 3-phosphate + H+  (cytosol)
   Genes: (BAMTA208_RS04565 or BAMTA208_RS11930 or BAMTA208_RS06065) or BAMTA208_RS01125

147. Lysophospholipase L1 (2-acylglycerophosphoethanolamine, n-C14:0), EC 3.1.1.5
   1-Acyl-sn-glycero-3-phosphoethanolamine (n-C14:0) + H2O => sn-Glycero-3-phosphoethanolamine + H+ + tetradecanoate (n-C14:0)  (cytosol)
   Genes: BAMTA208_RS14360

148. Lysophospholipase L1 (2-acylglycerophosphoethanolamine, n-C14:1), EC 3.1.1.5
   1-Acyl-sn-glycero-3-phosphoethanolamine (n-C14:1) + H2O => sn-Glycero-3-phosphoethanolamine + H+ + tetradecenoate (n-C14:1)  (cytosol)
   Genes: BAMTA208_RS14360

149. Lysophospholipase L1 (2-acylglycerophosphoethanolamine, n-C16:0), EC 3.1.1.5
   1-Acyl-sn-glycero-3-phosphoethanolamine (n-C16:0) + H2O => sn-Glycero-3-phosphoethanolamine + H+ + Hexadecanoate (n-C16:0)  (cytosol)
   Genes: BAMTA208_RS14360

150. Lysophospholipase L1 (2-acylglycerophosphoethanolamine, n-C16:1), EC 3.1.1.5
   1-Acyl-sn-glycero-3-phosphoethanolamine (n-C16:1) + H2O => sn-Glycero-3-phosphoethanolamine + H+ + Hexadecenoate (n-C16:1)  (cytosol)
   Genes: BAMTA208_RS14360

151. Lysophospholipase L1 (2-acylglycerophosphoethanolamine, n-C18:0), EC 3.1.1.5
   1-Acyl-sn-glycero-3-phosphoethanolamine (n-C18:0) + H2O => sn-Glycero-3-phosphoethanolamine + H+ + octadecanoate (n-C18:0)  (cytosol)
   Genes: BAMTA208_RS14360

152. Lysophospholipase L1 (2-acylglycerophosphoethanolamine, n-C18:1), EC 3.1.1.5
   1-Acyl-sn-glycero-3-phosphoethanolamine (n-C18:1) + H2O => sn-Glycero-3-phosphoethanolamine + H+ + octadecenoate (n-C18:1)  (cytosol)
   Genes: BAMTA208_RS14360

153. Lysophospholipase L1 (2-acylglycerophosphoglycerol, n-C12:0), EC 3.1.1.5
   1-Acyl-sn-glycero-3-phosphoglycerol (n-C12:0) + H2O => laurate + Glycerophosphoglycerol + H+  (cytosol)
   Genes: BAMTA208_RS14360

154. Glycerophosphodiester phosphodiesterase (Glycerophosphoglycerol), EC 3.1.4.46
   Glycerophosphoglycerol + H2O => Glycerol 3-phosphate + Glycerol + H+  (cytosol)
   Genes: (BAMTA208_RS04565 or BAMTA208_RS11930 or BAMTA208_RS06065) or BAMTA208_RS01125

155. Lysophospholipase L1 (2-acylglycerophosphoglycerol, n-C14:0), EC 3.1.1.5
   1-Acyl-sn-glycero-3-phosphoglycerol (n-C14:0) + H2O => Glycerophosphoglycerol + H+ + tetradecanoate (n-C14:0)  (cytosol)
   Genes: BAMTA208_RS14360

156. Lysophospholipase L1 (2-acylglycerophosphoglycerol, n-C14:1), EC 3.1.1.5
   1-Acyl-sn-glycero-3-phosphoglycerol (n-C14:1) + H2O => Glycerophosphoglycerol + H+ + tetradecenoate (n-C14:1)  (cytosol)
   Genes: BAMTA208_RS14360

157. Lysophospholipase L1 (2-acylglycerophosphoglycerol, n-C16:0), EC 3.1.1.5
   1-Acyl-sn-glycero-3-phosphoglycerol (n-C16:0) + H2O => Glycerophosphoglycerol + H+ + Hexadecanoate (n-C16:0)  (cytosol)
   Genes: BAMTA208_RS14360

158. Lysophospholipase L1 (2-acylglycerophosphoglycerol, n-C16:1), EC 3.1.1.5
   1-Acyl-sn-glycero-3-phosphoglycerol (n-C16:1) + H2O => Glycerophosphoglycerol + H+ + Hexadecenoate (n-C16:1)  (cytosol)
   Genes: BAMTA208_RS14360

159. Lysophospholipase L1 (2-acylglycerophosphoglycerol, n-C18:0), EC 3.1.1.5
   1-Acyl-sn-glycero-3-phosphoglycerol (n-C18:0) + H2O => Glycerophosphoglycerol + H+ + octadecanoate (n-C18:0)  (cytosol)
   Genes: BAMTA208_RS14360

160. Lysophospholipase L1 (2-acylglycerophosphoglycerol, n-C18:1), EC 3.1.1.5
   1-Acyl-sn-glycero-3-phosphoglycerol (n-C18:1) + H2O => Glycerophosphoglycerol + H+ + octadecenoate (n-C18:1)  (cytosol)
   Genes: BAMTA208_RS14360

161. Lysophospholipase L2 (2-acylglycerophosphotidate, n-C12:0), EC 3.1.1.5
   2-dodecanoyl-sn-glycerol 3-phosphate + H2O => laurate + Glycerol 3-phosphate + 2 H+  (cytosol)
   Genes: BAMTA208_RS14360

162. Lysophospholipase L2 (2-acylglycerophosphotidate, n-C14:0), EC 3.1.1.5
   2-tetradecanoyl-sn-glycerol 3-phosphate + H2O => Glycerol 3-phosphate + 2 H+ + tetradecanoate (n-C14:0)  (cytosol)
   Genes: BAMTA208_RS14360

163. Lysophospholipase L2 (2-acylglycerophosphotidate, n-C14:1), EC 3.1.1.5
   2-tetradec-7-enoyl-sn-glycerol 3-phosphate + H2O => Glycerol 3-phosphate + 2 H+ + tetradecenoate (n-C14:1)  (cytosol)
   Genes: BAMTA208_RS14360

164. Lysophospholipase L2 (2-acylglycerophosphotidate, n-C16:0), EC 3.1.1.5
   2-hexadecanoyl-sn-glycerol 3-phosphate + H2O => Glycerol 3-phosphate + 2 H+ + Hexadecanoate (n-C16:0)  (cytosol)
   Genes: BAMTA208_RS14360

165. Lysophospholipase L2 (2-acylglycerophosphotidate, n-C16:1), EC 3.1.1.5
   2-hexadec-9-enoyl-sn-glycerol 3-phosphate + H2O => Glycerol 3-phosphate + 2 H+ + Hexadecenoate (n-C16:1)  (cytosol)
   Genes: BAMTA208_RS14360

166. Lysophospholipase L2 (2-acylglycerophosphotidate, n-C18:0), EC 3.1.1.5
   2-octadecanoyl-sn-glycerol 3-phosphate + H2O => Glycerol 3-phosphate + 2 H+ + octadecanoate (n-C18:0)  (cytosol)
   Genes: BAMTA208_RS14360

167. Lysophospholipase L2 (2-acylglycerophosphotidate, n-C18:1), EC 3.1.1.5
   2-octadec-11-enoyl-sn-glycerol 3-phosphate + H2O => Glycerol 3-phosphate + 2 H+ + octadecenoate (n-C18:1)  (cytosol)
   Genes: BAMTA208_RS14360

168. Lysophospholipase L2 (2-acylglycerophosphoethanolamine, n-C12:0), EC 3.1.1.5
   2-Acyl-sn-glycero-3-phosphoethanolamine (n-C12:0) + H2O => laurate + sn-Glycero-3-phosphoethanolamine + H+  (cytosol)
   Genes: BAMTA208_RS14360

169. Lysophospholipase L2 (2-acylglycerophosphoethanolamine, n-C14:0), EC 3.1.1.5
   2-Acyl-sn-glycero-3-phosphoethanolamine (n-C14:0) + H2O => sn-Glycero-3-phosphoethanolamine + H+ + tetradecanoate (n-C14:0)  (cytosol)
   Genes: BAMTA208_RS14360

170. Lysophospholipase L2 (2-acylglycerophosphoethanolamine, n-C14:1), EC 3.1.1.5
   2-Acyl-sn-glycero-3-phosphoethanolamine (n-C14:1) + H2O => sn-Glycero-3-phosphoethanolamine + H+ + tetradecenoate (n-C14:1)  (cytosol)
   Genes: BAMTA208_RS14360

171. Lysophospholipase L2 (2-acylglycerophosphoethanolamine, n-C16:0), EC 3.1.1.5
   2-Acyl-sn-glycero-3-phosphoethanolamine (n-C16:0) + H2O => sn-Glycero-3-phosphoethanolamine + H+ + Hexadecanoate (n-C16:0)  (cytosol)
   Genes: BAMTA208_RS14360

172. Lysophospholipase L2 (2-acylglycerophosphoethanolamine, n-C16:1), EC 3.1.1.5
   2-Acyl-sn-glycero-3-phosphoethanolamine (n-C16:1) + H2O => sn-Glycero-3-phosphoethanolamine + H+ + Hexadecenoate (n-C16:1)  (cytosol)
   Genes: BAMTA208_RS14360

173. Lysophospholipase L2 (2-acylglycerophosphoethanolamine, n-C18:0), EC 3.1.1.5
   2-Acyl-sn-glycero-3-phosphoethanolamine (n-C18:0) + H2O => sn-Glycero-3-phosphoethanolamine + H+ + octadecanoate (n-C18:0)  (cytosol)
   Genes: BAMTA208_RS14360

174. Lysophospholipase L2 (2-acylglycerophosphoethanolamine, n-C18:1), EC 3.1.1.5
   2-Acyl-sn-glycero-3-phosphoethanolamine (n-C18:1) + H2O => sn-Glycero-3-phosphoethanolamine + H+ + octadecenoate (n-C18:1)  (cytosol)
   Genes: BAMTA208_RS14360

175. Lysophospholipase L2 (2-acylglycerophosphoglycerol, n-C12:0), EC 3.1.1.5
   2-Acyl-sn-glycero-3-phosphoglycerol (n-C12:0) + H2O => laurate + Glycerophosphoglycerol + H+  (cytosol)
   Genes: BAMTA208_RS14360

176. Lysophospholipase L2 (2-acylglycerophosphoglycerol, n-C14:0), EC 3.1.1.5
   2-Acyl-sn-glycero-3-phosphoglycerol (n-C14:0) + H2O => Glycerophosphoglycerol + H+ + tetradecanoate (n-C14:0)  (cytosol)
   Genes: BAMTA208_RS14360

177. Lysophospholipase L2 (2-acylglycerophosphoglycerol, n-C14:1), EC 3.1.1.5
   2-Acyl-sn-glycero-3-phosphoglycerol (n-C14:1) + H2O => Glycerophosphoglycerol + H+ + tetradecenoate (n-C14:1)  (cytosol)
   Genes: BAMTA208_RS14360

178. Lysophospholipase L2 (2-acylglycerophosphoglycerol, n-C16:0), EC 3.1.1.5
   2-Acyl-sn-glycero-3-phosphoglycerol (n-C16:0) + H2O => Glycerophosphoglycerol + H+ + Hexadecanoate (n-C16:0)  (cytosol)
   Genes: BAMTA208_RS14360

179. Lysophospholipase L2 (2-acylglycerophosphoglycerol, n-C16:1), EC 3.1.1.5
   2-Acyl-sn-glycero-3-phosphoglycerol (n-C16:1) + H2O => Glycerophosphoglycerol + H+ + Hexadecenoate (n-C16:1)  (cytosol)
   Genes: BAMTA208_RS14360

180. Lysophospholipase L2 (2-acylglycerophosphoglycerol, n-C18:0), EC 3.1.1.5
   2-Acyl-sn-glycero-3-phosphoglycerol (n-C18:0) + H2O => Glycerophosphoglycerol + H+ + octadecanoate (n-C18:0)  (cytosol)
   Genes: BAMTA208_RS14360

181. Lysophospholipase L2 (2-acylglycerophosphoglycerol, n-C18:1), EC 3.1.1.5
   2-Acyl-sn-glycero-3-phosphoglycerol (n-C18:1) + H2O => Glycerophosphoglycerol + H+ + octadecenoate (n-C18:1)  (cytosol)
   Genes: BAMTA208_RS14360